ecModel (SysBioChalmers/EnzymeConstrained_humanModels): Butanoate metabolism
Organism: Homo sapiens
28 reactions and 16 genes.

1. (No1) (HMR_1436No1)
   acetoacetate [cytosol] + ATP [cytosol] + CoA [cytosol] + 6.3371e-05 prot_Q86V21 [extracellular] -> acetoacetyl-CoA [cytosol] + AMP [cytosol] + PPi [cytosol]
   Genes: AACS

2. (No1) (HMR_1434No1)
   acetoacetyl-CoA [cytosol] + CoA [cytosol] + 9.4162e-06 prot_Q9BWD1 [extracellular] -> 2 acetyl-CoA [cytosol]
   Genes: ACAT2

3. (reversible) (No1) (HMR_1434_REVNo1)
   2 acetyl-CoA [cytosol] + 3.0864e-07 prot_Q9BWD1 [extracellular] -> acetoacetyl-CoA [cytosol] + CoA [cytosol]
   Genes: ACAT2

4. (arm) (arm_HMR_3163)
   butyryl-CoA + FAD -> pmet_HMR_3163  (mitochondria)
   Genes: ACAD10 or ACADM or ACADS or ACAD8 or ACAD9 or ACADSB or ACAD11

5. (No1) (HMR_3163No1)
   2.8637e-08 prot_Q6JQN1 [extracellular] + pmet_HMR_3163 [mitochondria] -> crotonyl-CoA [mitochondria] + FADH2 [mitochondria]
   Genes: ACAD10

6. (reversible) (HMR_7709_REV), EC 4.2.1.55
   crotonyl-CoA + H2O -> (R)-3-hydroxybutanoyl-CoA  (mitochondria)
   Genes: ECHDC2

7. HMR_7709, EC 4.2.1.55
   (R)-3-hydroxybutanoyl-CoA -> crotonyl-CoA + H2O  (mitochondria)
   Genes: ECHDC2

8. (No2) (HMR_3163No2)
   1.4468e-05 prot_P11310 [extracellular] + pmet_HMR_3163 [mitochondria] -> crotonyl-CoA [mitochondria] + FADH2 [mitochondria]
   Genes: ACADM

9. (No3) (HMR_3163No3)
   1.3355e-05 prot_P16219 [extracellular] + pmet_HMR_3163 [mitochondria] -> crotonyl-CoA [mitochondria] + FADH2 [mitochondria]
   Genes: ACADS

10. (No4) (HMR_3163No4)
   2.8637e-08 prot_Q9UKU7 [extracellular] + pmet_HMR_3163 [mitochondria] -> crotonyl-CoA [mitochondria] + FADH2 [mitochondria]
   Genes: ACAD8

11. (No5) (HMR_3163No5)
   2.8637e-08 prot_Q9H845 [extracellular] + pmet_HMR_3163 [mitochondria] -> crotonyl-CoA [mitochondria] + FADH2 [mitochondria]
   Genes: ACAD9

12. (No6) (HMR_3163No6)
   1.3355e-05 prot_P45954 [extracellular] + pmet_HMR_3163 [mitochondria] -> crotonyl-CoA [mitochondria] + FADH2 [mitochondria]
   Genes: ACADSB

13. (No7) (HMR_3163No7)
   2.8637e-08 prot_Q709F0 [extracellular] + pmet_HMR_3163 [mitochondria] -> crotonyl-CoA [mitochondria] + FADH2 [mitochondria]
   Genes: ACAD11

14. (No1) (HMR_4604No1)
   acetoacetyl-CoA [peroxisome] + acetyl-CoA [peroxisome] + H2O [peroxisome] + 0.0066613 prot_Q01581 [extracellular] -> CoA [peroxisome] + H+ [peroxisome] + HMG-CoA [peroxisome]
   Genes: HMGCS1

15. (arm) (arm_HMR_4461)
   (R)-3-hydroxybutanoate + NAD+ -> pmet_HMR_4461  (mitochondria)
   Genes: BDH1 or BDH2

16. (No1) (HMR_4461No1)
   pmet_HMR_4461 [mitochondria] + 2.01e-07 prot_Q02338 [extracellular] -> acetoacetate [mitochondria] + H+ [mitochondria] + NADH [mitochondria]
   Genes: BDH1

17. (reversible) (arm) (arm_HMR_4461_REV)
   acetoacetate + H+ + NADH -> pmet_HMR_4461_REV  (mitochondria)
   Genes: BDH1 or BDH2

18. (reversible) (No1) (HMR_4461_REVNo1)
   3.7538e-07 prot_Q02338 [extracellular] + pmet_HMR_4461_REV [mitochondria] -> (R)-3-hydroxybutanoate [mitochondria] + NAD+ [mitochondria]
   Genes: BDH1

19. (reversible) (No2) (HMR_4461_REVNo2)
   3.7538e-07 prot_Q9BUT1 [extracellular] + pmet_HMR_4461_REV [mitochondria] -> (R)-3-hydroxybutanoate [mitochondria] + NAD+ [mitochondria]
   Genes: BDH2

20. (No2) (HMR_4461No2)
   2.01e-07 prot_Q9BUT1 [extracellular] + pmet_HMR_4461 [mitochondria] -> acetoacetate [mitochondria] + H+ [mitochondria] + NADH [mitochondria]
   Genes: BDH2

21. (arm) (arm_HMR_5351)
   2-hydroxybutyrate + NAD+ -> pmet_HMR_5351  (cytosol)
   Genes: LDHB or UEVLD or LDHC

22. (No1) (HMR_5351No1)
   4.6296e-06 prot_P07195 [extracellular] + pmet_HMR_5351 [cytosol] -> 2-oxobutyrate [cytosol] + H+ [cytosol] + NADH [cytosol]
   Genes: LDHB

23. (reversible) (arm) (arm_HMR_5351_REV)
   2-oxobutyrate + H+ + NADH -> pmet_HMR_5351_REV  (cytosol)
   Genes: LDHB or UEVLD or LDHC

24. (reversible) (No1) (HMR_5351_REVNo1)
   1.0415e-06 prot_P07195 [extracellular] + pmet_HMR_5351_REV [cytosol] -> 2-hydroxybutyrate [cytosol] + NAD+ [cytosol]
   Genes: LDHB

25. (reversible) (No2) (HMR_5351_REVNo2)
   1.0415e-06 prot_Q8IX04 [extracellular] + pmet_HMR_5351_REV [cytosol] -> 2-hydroxybutyrate [cytosol] + NAD+ [cytosol]
   Genes: UEVLD

26. (reversible) (No3) (HMR_5351_REVNo3)
   1.0415e-06 prot_P07864 [extracellular] + pmet_HMR_5351_REV [cytosol] -> 2-hydroxybutyrate [cytosol] + NAD+ [cytosol]
   Genes: LDHC

27. (No2) (HMR_5351No2)
   4.6296e-06 prot_Q8IX04 [extracellular] + pmet_HMR_5351 [cytosol] -> 2-oxobutyrate [cytosol] + H+ [cytosol] + NADH [cytosol]
   Genes: UEVLD

28. (No3) (HMR_5351No3)
   4.6296e-06 prot_P07864 [extracellular] + pmet_HMR_5351 [cytosol] -> 2-oxobutyrate [cytosol] + H+ [cytosol] + NADH [cytosol]
   Genes: LDHC